Cationic antimicrobial peptide (CAMP) resistance - Brucella suis bv. 2 PT09143
KEGG pathway bsup01503
Organism: Brucella suis bv. 2 PT09143 (Prokaryotes > Bacteria > Alphaproteobacteria > Brucella)
Derived from the reference map by orthology, which does not show that the pathway is active here.
Class: Human Diseases > Drug resistance: antimicrobial

Cationic antimicrobial peptides (CAMPs) play an important role in host defense against microbial infection and are key components of the innate immune response. These are found among all classes of life ranging from prokaryotes to humans. In addition to the natural peptides, thousands of synthetic variants have been produced. CAMPs weaken the integrity of the bacterial inner and outer membranes and subsequently kill bacterial cells. On the other hand, bacteria have developed a number of mechanisms against CAMPs. These resistance mechanisms include decreased affinity to CAMPs by substitution of anionic cell surface constituents with cationic molecules; biosynthesis and crosslinking of cell envelope components; external trapping mechanisms that bind or neutralize the CAMPs by direct secretion of proteins, or the release of CAMPs binding molecules from the host cell surface; membrane efflux pumps; and production of peptidases.

[Interactions and regulation (reference wiring, genes placed by orthology)]
- BSPT1_I0312 [acrA]/BSPT1_II0295 [acrA]/BSPT1_I0619 [acrA] binds RND multidrug efflux transporter/BSPT1_I0313 [acrB]/BSPT1_II0294 [acrB].
- The complex of BSPT1_I0312 [acrA]/BSPT1_II0295 [acrA]/BSPT1_I0619 [acrA] + RND multidrug efflux transporter/BSPT1_I0313 [acrB]/BSPT1_II0294 [acrB] binds BSPT1_I0770 [tolC].
- BSPT1_I0558 [lpxA] activates KDO2-lipid A.

[Genes]
- BSPT1_I1765: Sulfatase [K03760; EC 2.7.8.43]
- BSPT1_I0799: N-acetylmuramoyl-L-alanine amidase [K01448; EC 3.5.1.28]
- BSPT1_I1106: HtrA protease/chaperone protein [K04771; EC 3.4.21.107]
- BSPT1_I1425: HtrA protease/chaperone protein [K04771; EC 3.4.21.107]
- BSPT1_I0312: RND efflux system, membrane fusion protein CmeA [K03585]
- BSPT1_II0295: RND efflux system, membrane fusion protein CmeA [K03585]
- BSPT1_I0619: putative RND efflux membrane fusion protein [K03585]
- BSPT1_I0313: RND efflux system, inner membrane transporter CmeB [K18138]
- RND multidrug efflux transporter (BSPT1_I0620): Acriflavin resistance protein [K18138]
- BSPT1_II0294: RND efflux system, inner membrane transporter CmeB [K18138]
- BSPT1_I0770: Type I secretion outer membrane protein, TolC precursor [K12340]
- BSPT1_I0558: Acyl-acyl-carrier-protein--UDP-N-acetylglucosamine O-acyltransferase [K00677; EC 2.3.1.129]
- BSPT1_II0538: membrane protein, putative [K14205; EC 2.3.2.3]
